Glycolysis / Gluconeogenesis in Neisseria meningitidis serogroup B / serotype 15 (strain H44/76)
Subsystem of Path2Models BMID000000142362, a genome-scale metabolic model of Neisseria meningitidis serogroup B / serotype 15 (strain H44/76). It holds 35 reactions and 28 genes.
The model assigns no subsystems; reactions are grouped by the KEGG pathway of their KEGG reaction, so a group may be only a fragment of its pathway. Arrows are two-way because the pipeline did not curate directions.

reaction | equation | compartment | EC | gene rule | PMID
D-fructose-1,6-bisphosphate D-glyceraldehyde-3-phosphate-lyase (glycerone-phosphate-forming) | D-fructofuranose 1,6-bisphosphate(4-) ⇌ D-glyceraldehyde 3-phosphate + glycerone phosphate | intracellular | 4.1.2.13 | NMBH4476_1811 | -
D-glyceraldehyde-3-phosphate:NAD+ oxidoreductase (phosphorylating) | H(+) + NADH(2-) + 3-phosphonato-D-glyceroyl phosphate(4-) ⇌ D-glyceraldehyde 3-phosphate + NAD(+) + phosphate | intracellular | 1.2.1.12, 1.2.1.13, 1.2.1.59 | NMBH4476_0202 or NMBH4476_2097 | -
D-glyceraldehyde-3-phosphate aldose-ketose-isomerase | glycerone phosphate ⇌ D-glyceraldehyde 3-phosphate | intracellular | 5.3.1.1 | NMBH4476_1828 | -
D-glyceraldehyde-3-phosphate:NADP+ oxidoreductase (phosphorylating) | H(+) + 3-phosphonato-D-glyceroyl phosphate(4-) + NADPH ⇌ NADP(+) + D-glyceraldehyde 3-phosphate + phosphate | intracellular | 1.2.1.13, 1.2.1.59 | NMBH4476_0202 or NMBH4476_2097 | -
Ethanol:NADP+ oxidoreductase | H(+) + NADPH + acetaldehyde ⇌ ethanol + NADP(+) | intracellular | 1.1.1.1, 1.1.1.184, 1.1.1.191, 1.1.1.2, 1.1.1.21, 1.1.1.215, 1.1.1.263, 1.1.1.265, 1.1.1.283, 1.1.1.71, 1.1.1.72, 1.1.1.79, 1.1.1.91 | NMBH4476_0910 or NMBH4476_1644 | -
ethanol:NAD+ oxidoreductase | H(+) + NADH(2-) + acetaldehyde ⇌ ethanol + NAD(+) | intracellular | 1.1.1.1, 1.1.1.6, 1.1.1.71, 1.1.1.78 | NMBH4476_0910 or NMBH4476_1644 | -
ethanol:cytochrome c oxidoreductase | 2 H(+) + 2 ferrocytochrome c + acetaldehyde ⇌ 2 ferricytochrome c + ethanol | intracellular | 1.1.2.8 | NMBH4476_0910 or NMBH4476_1644 | -
ethanol:cytochrome c oxidoreductase | 2 H(+) + 2 a reduced cytochrome cL + acetaldehyde ⇌ ethanol + 2 Cytochrome cL | intracellular | 1.1.2.7 | NMBH4476_0910 or NMBH4476_1644 | -
enzyme N6-(dihydrolipoyl)lysine:NAD+ oxidoreductase | H(+) + NADH(2-) + Enzyme N6-(lipoyl)lysine ⇌ dihydrolipoylprotein + NAD(+) | intracellular | 1.8.1.4 | NMBH4476_0875 or NMBH4476_1216 or NMBH4476_1225 or NMBH4476_1217 or NMBH4476_1218 or NMBH4476_0876 or NMBH4476_0877 | -
acetyl-CoA:enzyme N6-(dihydrolipoyl)lysine S-acetyltransferase | dihydrolipoylprotein + acetyl-CoA(4-) ⇌ CoA + [Dihydrolipoyllysine-residue acetyltransferase] S-acetyldihydrolipoyllysine | intracellular | 2.3.1.12 | NMBH4476_0876 or NMBH4476_0875 or NMBH4476_0877 or NMBH4476_1216 or NMBH4476_1225 | -
R03270 | H(+) + [Dihydrolipoyllysine-residue acetyltransferase] S-acetyldihydrolipoyllysine + Thiamine diphosphate ⇌ 2-Hydroxyethyl-ThPP + Enzyme N6-(lipoyl)lysine | intracellular | 1.2.4.1 | NMBH4476_0877 or NMBH4476_0875 or NMBH4476_0876 or NMBH4476_1216 or NMBH4476_1225 | -
pyruvate:thiamin diphosphate acetaldehydetransferase (decarboxylating) | H(+) + H(+) + pyruvate + Thiamine diphosphate ⇌ CO(2) + 2-Hydroxyethyl-ThPP | intracellular | 1.2.4.1, 2.2.1.6, 4.1.1.1 | NMBH4476_0877 or NMBH4476_0654 or NMBH4476_0655 or NMBH4476_0875 or NMBH4476_0876 or NMBH4476_1216 or NMBH4476_1225 | -
pyruvate:ferredoxin 2-oxidoreductase (CoA-acetylating) | H(+) + CO(2) + reduced ferredoxin + acetyl-CoA(4-) ⇌ CoA + oxidized ferredoxin + pyruvate | intracellular | 1.2.7.-, 1.2.7.1 | NMBH4476_0875 or NMBH4476_0876 or NMBH4476_0877 or NMBH4476_1216 or NMBH4476_1225 | -
ATP:pyruvate 2-O-phosphotransferase | pyruvate + ATP ⇌ H(+) + ADP + phosphoenolpyruvate | intracellular | 2.7.1.40 | NMBH4476_0089 or NMBH4476_0907 or NMBH4476_1572 | -
2-phospho-D-glycerate hydro-lyase (phosphoenolpyruvate-forming) | H2O + phosphoenolpyruvate ⇌ 2-phospho-D-glycerate | intracellular | 4.2.1.11 | NMBH4476_0928 | -
ATP:oxaloacetate carboxy-lyase (transphosphorylating;phosphoenolpyruvate-forming) | CO(2) + ADP + phosphoenolpyruvate ⇌ ATP + oxaloacetate | intracellular | 4.1.1.49 | NMBH4476_2006 | -
GTP:oxaloacetate carboxy-lyase (adding GTP;phosphoenolpyruvate-forming) | H(+) + oxaloacetate + GTP ⇌ CO(2) + GDP(2-) + phosphoenolpyruvate | intracellular | 4.1.1.32 | NMBH4476_2006 | -
ITP:oxaloacetate carboxy-lyase (adding ITP; phosphoenolpyruvate-forming) | H(+) + CO(2) + phosphoenolpyruvate + IDP ⇌ ITP(3-) + oxaloacetate | intracellular | 4.1.1.32, 4.1.1.49 | NMBH4476_2006 | -
(S)-Lactate:NAD+ oxidoreductase | H(+) + NADH(2-) + pyruvate ⇌ (S)-lactate + NAD(+) | intracellular | 1.1.1.27 | NMBH4476_0841 | -
D-Fructose-1,6-bisphosphate 1-phosphohydrolase | H2O + D-fructofuranose 1,6-bisphosphate(4-) ⇌ beta-D-fructofuranose 6-phosphate(2-) + phosphate | intracellular | 3.1.3.11 | NMBH4476_1112 | -
alpha-D-Glucose 6-phosphate ketol-isomerase | beta-D-fructofuranose 6-phosphate(2-) ⇌ alpha-D-glucose 6-phosphate(2-) | intracellular | 5.3.1.9 | NMBH4476_0329 or NMBH4476_0830 | -
alpha-D-Glucose 1-phosphate 1,6-phosphomutase | alpha-D-glucose 6-phosphate(2-) ⇌ alpha-D-glucose 1-phosphate(2-) | intracellular | 5.4.2.10, 5.4.2.2, 5.4.2.5, 5.4.2.6, 5.4.2.8 | NMBH4476_1394 | -
alpha-D-Glucose 6-phosphate ketol-isomerase | alpha-D-glucose 6-phosphate(2-) ⇌ beta-D-glucose 6-phosphate(2-) | intracellular | 5.1.3.15, 5.3.1.9 | NMBH4476_0329 or NMBH4476_0830 | -
D-glucose-6-phosphate aldose-ketose-isomerase | beta-D-fructofuranose 6-phosphate(2-) ⇌ beta-D-glucose 6-phosphate(2-) | intracellular | 5.3.1.9 | NMBH4476_0329 or NMBH4476_0830 | -
ATP:beta-D-glucose 6-phosphotransferase | H(+) + beta-D-glucose 6-phosphate(2-) + ADP ⇌ beta-D-glucose + ATP | intracellular | 2.7.1.1, 2.7.1.2 | NMBH4476_0828 | -
D-glucose 1-epimerase | beta-D-glucose ⇌ alpha-D-glucose | intracellular | 5.1.3.3 | NMBH4476_0383 | -
ATP:alpha-D-glucose 6-phosphotransferase | H(+) + alpha-D-glucose 6-phosphate(2-) + ADP ⇌ ATP + alpha-D-glucose | intracellular | 2.7.1.1, 2.7.1.2 | NMBH4476_0828 | -
alpha-D-Glucose 6-phosphate phosphohydrolase | H2O + alpha-D-glucose 6-phosphate(2-) ⇌ phosphate + alpha-D-glucose | intracellular | 3.1.3.9 | NMBH4476_0828 | -
Polyphosphate:D-glucose 6-phosphotransferase | an oligophosphate + alpha-D-glucose ⇌ an oligophosphate + alpha-D-glucose 6-phosphate(2-) | intracellular | 2.7.1.63 | NMBH4476_0828 | -
Polyphosphate:D-glucose 6-phosphotransferase | beta-D-glucose + an oligophosphate ⇌ an oligophosphate + beta-D-glucose 6-phosphate(2-) | intracellular | 2.7.1.63 | NMBH4476_0828 | -
ADP:D-glucose 6-phosphotransferase | H(+) + AMP + beta-D-glucose 6-phosphate(2-) ⇌ beta-D-glucose + ADP | intracellular | 2.7.1.147 | NMBH4476_0828 | -
ADP:D-glucose 6-phosphotransferase | H(+) + AMP + alpha-D-glucose 6-phosphate(2-) ⇌ ADP + alpha-D-glucose | intracellular | 2.7.1.147 | NMBH4476_0828 | -
ATP:D-fructose-6-phosphate 1-phosphotransferase | H(+) + D-fructofuranose 1,6-bisphosphate(4-) + ADP ⇌ ATP + beta-D-fructofuranose 6-phosphate(2-) | intracellular | 2.7.1.11 | NMBH4476_1112 | -
ADP:D-fructose-6-phosphate 1-phosphotransferase | H(+) + AMP + D-fructofuranose 1,6-bisphosphate(4-) ⇌ ADP + beta-D-fructofuranose 6-phosphate(2-) | intracellular | 2.7.1.146 | NMBH4476_1112 | -
ATP:3-phospho-D-glycerate 1-phosphotransferase | 3-phosphonato-D-glyceroyl phosphate(4-) + ADP ⇌ 3-phospho-D-glycerate + ATP | intracellular | 2.7.2.3 | NMBH4476_0010 | -